Heme synthesis in Bacillus halodurans C 125
Subsystem of AGORA2 Bacillus halodurans C 125, a genome-scale metabolic model of Bacillus halodurans C 125, version 2.01. It holds 10 reactions and 13 genes.

- L-Glutamate 1-semialdehyde <-> 5-Amino-4-oxopentanoate in the cytosol. glutamate-1-semialdehyde aminotransferase (EC 5.4.3.8), encoded by g.598.peg.2356 or g.598.peg.4017 or g.598.peg.2644. MetaNetX MNXR2422.
- 2 5-Amino-4-oxopentanoate -> 2 H2O + H+ + Porphobilinogen in the cytosol. Porphobilinogen Synthase (EC 4.2.1.24), encoded by g.598.peg.2267. Rhea 24067; KEGG R00036; MetaNetX MNXR103095.
- H2O + 4 Porphobilinogen -> Hydroxymethylbilane + 4 Ammonium in the cytosol. Hydroxymethylbilane Synthase (EC 2.5.1.61, 4.3.1.8), encoded by g.598.peg.2321. Rhea 13188; KEGG R00084; MetaNetX MNXR100658.
- Hydroxymethylbilane -> H2O + Uroporphyrinogen III in the cytosol. Uroporphyrinogen-Iii Synthase (EC 4.2.1.75), encoded by (g.598.peg.2225 or g.598.peg.95) or g.598.peg.3171. KEGG R03165; MetaNetX MNXR105139.
- 4 H+ + Uroporphyrinogen III -> 4 CO2 + Coproporphyrinogen III in the cytosol. Uroporphyrinogen Decarboxylase (Uroporphyrinogen Iii) (EC 4.1.1.37), encoded by g.598.peg.411. KEGG R03197; MetaNetX MNXR105140.
- Coproporphyrinogen III + 2 H+ + O2 -> 2 CO2 + 2 H2O + Protoporphyrinogen IX in the cytosol. Coproporphyrinogen Oxidase (O2 Required) (EC 1.3.3.3), encoded by g.598.peg.119. Rhea 18260; KEGG R03220; MetaNetX MNXR96880.
- 3 O2 + 2 Protoporphyrinogen IX -> 6 H2O + 2 Protoporphyrin in the cytosol. protoporphyrin hydrolase (EC 1.3.3.4), encoded by g.598.peg.144. MetaNetX MNXR69777.
- Fe2+ + Protoporphyrin -> 2 H+ + Protoheme in the cytosol. Ferrochelatase, Cytosol, encoded by g.598.peg.7. MetaNetX MNXR70157.
- Farnesyl diphosphate + H2O + Protoheme -> Heme O + Diphosphate in the cytosol. Heme O synthase (EC 2.5.1.-), encoded by g.598.peg.1068. MetaNetX MNXR83103.
- UroporphyrinogenI + 4 H+ -> 4 CO2 + Coproporphyrinogen I in the cytosol. uroporphyrinogen decarboxylase (uroporphyrinogen I) (EC 4.1.1.37), encoded by g.598.peg.411. MetaNetX MNXR5289.

Genes: g.598.peg.119, g.598.peg.7, g.598.peg.2356, g.598.peg.4017, g.598.peg.2644, g.598.peg.1068, g.598.peg.2321, g.598.peg.2267, g.598.peg.144, g.598.peg.2225, g.598.peg.95, g.598.peg.3171, g.598.peg.411